De Novo Triacylglycerol Biosynthesis TG(8:0/13:0/19:0) (SMP0101198, PW102238)

Organism: Mus musculus
Category: Metabolic

Summary
A triglyceride (TG, triacylglycerol, TAG, or triacylglyceride) is an ester derived from glycerol and three fatty acids. Triglycerides are the main constituents of body fat in humans and other animals, as well as vegetable fat. They are also present in the blood to enable the bidirectional transference of adipose fat and blood glucose from the liver, and are a major component of human skin oils (Wikipedia). De novo biosynthesis of triglycerides is also known as the phosphatidic acid pathway, and it is mainly associated with the liver and adipose tissue. All membrane-localized enzymes are coloured dark green in the image. First, dihydroxyacetone phosphate (or glycerone phosphate) from glycolysis is used by the cytosolic enzyme glycerol-3-phosphate dehydrogenase [NAD(+)] to synthesize sn-glycerol 3-phosphate. Second, the mitochondrial outer membrane enzyme glycerol-3-phosphate acyltransferase esterifies an acyl-group to the sn-1 position of sn-glycerol 3-phosphate to form 1-acyl-sn-glycerol 3-phosphate (lysophosphatidic acid or LPA). The next three steps are localized to the endoplasmic reticulum membrane. The enzyme 1-acyl-sn-glycerol-3-phosphate acyltransferase converts LPA into phosphatidic acid (1,2-diacyl-sn-glycerol 3-phosphate) by esterifying an acyl-group to the sn-2 position of the glycerol backbone. Next, magnesium-dependent phosphatidate phosphatase catalyzes the conversion of phosphatidic acid into diacylglycerol. Last, the enzyme diacylglycerol O-acyltransferase synthesizes triacylglycerol from diacylglycerol and a fatty acyl-CoA.

Reactions and transport
1. NADH + Dihydroxyacetone phosphate + Hydrogen Ion => NAD + Glycerol 3-phosphate; enzyme: Glycerol-3-phosphate dehydrogenase [NAD(+)], cytoplasmic (Gpd1)
2. Octanoyl-CoA + Glycerol 3-phosphate => Coenzyme A + LPA(8:0/0:0); enzyme: Glycerol-3-phosphate acyltransferase 1, mitochondrial (Gpam)
3. Transport: LPA(8:0/0:0) [Mitochondrial Outer Membrane] => LPA(8:0/0:0) [Endoplasmic Reticulum Membrane]
4. LPA(8:0/0:0) + Tridecanoyl-CoA => Coenzyme A + PA(8:0/13:0); enzyme: 1-acyl-sn-glycerol-3-phosphate acyltransferase beta (Agpat2)
5. Water + PA(8:0/13:0) => DG(8:0/13:0/0:0) + Phosphate; enzyme: Phosphatidate phosphatase LPIN1 (Lpin1)
6. DG(8:0/13:0/0:0) + Nonadecanoyl-CoA => Coenzyme A + TG(8:0/13:0/19:0); enzyme: Diacylglycerol O-acyltransferase 1 (Dgat1)

Linked pathways
Glycolysis via Dihydroxyacetone phosphate

Proteins
Diacylglycerol O-acyltransferase 1 (Dgat1, Q9Z2A7); Glycerol-3-phosphate acyltransferase 1, mitochondrial (Gpam, Q61586); Phosphatidate phosphatase LPIN1 (Lpin1, Q91ZP3); 1-acyl-sn-glycerol-3-phosphate acyltransferase beta (Agpat2, Q8K3K7); Glycerol-3-phosphate dehydrogenase [NAD(+)], cytoplasmic (Gpd1, P13707)

Metabolites
Coenzyme A; DG(8:0/13:0/0:0); Dihydroxyacetone phosphate; Glycerol 3-phosphate; Hydrogen Ion; LPA(8:0/0:0); NAD; NADH; Nonadecanoyl-CoA; Octanoyl-CoA; PA(8:0/13:0); Phosphate; TG(8:0/13:0/19:0); Tridecanoyl-CoA; Water